KBase model GCF_000165505.1: Exchange and demand reactions
Organism: Ilyobacter polytropus DSM 2926
106 reactions.

Boundary reactions, extracellular space, leaves the system: Gly-Gln; Amylotriose; BET; Gly-Cys; D-Mannitol; L-methionine R-oxide; Sulfoacetate; hexanesulfonate; Acetoacetate; Gly-Met; Taurine; Spermidine; Maltohexaose; L-Cysteate; chromate; gly-asp-L; Vitamin B12; N-Acetyl-D-glucosamine; L-Alanine; Fumarate; Butyrate; Gly-Phe; Thyminose; Isethionate; Thiamin; D-Methionine; Sorbitol; Hg2+; Sucrose; Maltose; Nitrite; MOPS; Ala-His; Uracil; Ursin; Cys-Gly; L-Malate; L-Valine; Ala-Gln; Cd2+; Cbl; L-alanylglycine; Ala-Leu; L-Methionine S-oxide; L-Glutamate; GLUM; Pb; L-Methionine; PAN; CO2; Succinate; Vitamin B12r; Gly-Tyr; (R)-3-Hydroxybutanoate; ala-L-asp-L; Gly-Leu; methanesulfonate; ala-L-glu-L; L-Lysine; gly-glu-L; met-L-ala-L; Malonate; L-Leucine; 4-Hydroxy-benzylalcohol; D-Ribose; gly-pro-L; Glycerol; Putrescine; TRHL; L-Proline; 2-keto-3-deoxygluconate; ethanesulfonate; Salicin; L-Isoleucine; Dulcose; D-Mannose; D-Lactate; L-Lactate; HYXN; butanesulfonate; Choline; Formate; ala-L-Thr-L; gly-asn-L; D-Fructose.
Boundary reactions, extracellular space, both ways: Fe2+; Ca2+; O2; H+; Sulfate; Cl-; Mn2+; fe3; K+; Co2+; Phosphate; Cu2+; Zn2+; Mg; D-Glucose; NH3; Na+; H2O.
Boundary reactions, cytosol, leaves the system: Biomass; glycogen(n-1); S-Adenosyl-4-methylthio-2-oxobutanoate.